Purine and Pyrimidine Biosynthesis in Burkholderia gladioli
Subsystem of Burkholderia.gladioli_13_model (LanCong07/maize), a genome-scale metabolic model of Burkholderia gladioli. It holds 8 reactions and 1 gene.
The model file names no subsystems; reactions are grouped by the subsystem or pathway that their identifiers have in BiGG, VMH, KEGG or MetaCyc, so a group may be only a fragment of its pathway.

- L-Glutamine + H2O + 5-Phospho-alpha-D-ribose 1-diphosphate → L-Glutamate + Diphosphate + 5-Phospho-beta-D-ribosylamine in the cytosol. Glutamine phosphoribosyldiphosphate amidotransferase (EC 2.4.2.14), no gene assigned.
- ATP + Glycine + 5-Phospho-beta-D-ribosylamine ⇌ ADP + N1-(5-Phospho-D-ribosyl)glycinamide + H+ + Phosphate in the cytosol. Phosphoribosylglycinamide synthase (EC 6.3.4.13), no gene assigned.
- ATP + Formate + N1-(5-Phospho-D-ribosyl)glycinamide → ADP + N2-Formyl-N1-(5-phospho-D-ribosyl)glycinamide + H+ + Phosphate in the cytosol. GAR transformylase-T (EC 2.1.2.-), no gene assigned.
- ATP + N2-Formyl-N1-(5-phospho-D-ribosyl)glycinamide + L-Glutamine + H2O → ADP + 2-(Formamido)-N1-(5-phospho-D-ribosyl)acetamidine + L-Glutamate + 2 H+ + Phosphate in the cytosol. Phosphoribosylformylglycinamidine synthase (EC 6.3.5.3), encoded by bin2_fa_75.
- H2O + IMP ⇌ 5-Formamido-1-(5-phospho-D-ribosyl)imidazole-4-carboxamide in the cytosol. IMP cyclohydrolase (EC 2.1.2.3, 3.5.4.10), no gene assigned.
- 10-Formyltetrahydrofolate + 5-Amino-1-(5-Phospho-D-ribosyl)imidazole-4-carboxamide ⇌ 5-Formamido-1-(5-phospho-D-ribosyl)imidazole-4-carboxamide + 5,6,7,8-Tetrahydrofolate in the cytosol. Phosphoribosylaminoimidazolecarboxamide formyltransferase (EC 2.1.2.3), no gene assigned.
- 5-amino-1-(5-phospho-D-ribosyl)imidazole-4-carboxylate + L-Aspartate + ATP → (S)-2-[5-Amino-1-(5-phospho-D-ribosyl)imidazole-4-carboxamido]succinate + ADP + H+ + Phosphate in the cytosol. Phosphoribosylaminoimidazolesuccinocarboxamide synthase (EC 6.3.2.6), no gene assigned.
- (S)-2-[5-Amino-1-(5-phospho-D-ribosyl)imidazole-4-carboxamido]succinate ⇌ 5-Amino-1-(5-Phospho-D-ribosyl)imidazole-4-carboxamide + Fumarate in the cytosol. Adenylosuccinate lyase (EC 4.3.2.2), no gene assigned.